One subsystem of 1261061.4 (emmamglass/Gardnerella_Pangenome), a genome-scale metabolic model of Gardnerella pickettii JCP7719: 3 reactions and 5 genes.
The model file names no subsystems; reactions are grouped by the subsystem or pathway that their identifiers have in BiGG, VMH, KEGG or MetaCyc, so a group may be only a fragment of its pathway.
The model names genes by KEGG entries, such as gvh:HMPREF9231_0751. These are probably homologs, not this organism's own genes.

1. Phosphoglycolate Phosphatase, Glyoxysomal, EC 3.1.3.18
   2-Phosphoglycolate + H2O => Glycolate + Phosphate  (cytosol)
   Genes: gvh:HMPREF9231_0751 or cgy:CGLY_10085 or acac:EYQ97_09225

2. 1,2-Ethanediol:Nad+ Oxidoreductase, EC 1.1.1.77
   1,2-Ethanediol + NAD <=> NADH + H+ + Glycolaldehyde  (cytosol)
   Genes: gvh:HMPREF9231_0868

3. Formyltetrahydrofolate Hydrolase, EC 3.5.1.10
   H2O + 10-Formyltetrahydrofolate <=> Formate + H+ + Tetrahydrofolate  (cytosol)
   Genes: hae:halTADL_3051

Genes: gvh:HMPREF9231_0751, cgy:CGLY_10085, acac:EYQ97_09225, gvh:HMPREF9231_0868, hae:halTADL_3051

Subsystem: Glyoxylate and dicarboxylate metabolism